# beta-Lactam resistance - Blochmannia endosymbiont of Camponotus (Colobopsis) obliquus 757
KEGG pathway ben01501
Organism: Blochmannia endosymbiont of Camponotus (Colobopsis) obliquus 757 (Prokaryotes > Bacteria > Enterobacteria > Blochmanniella)
Projected from a reference pathway through KEGG orthologs, so not all of it need apply to this organism.
Class: Human Diseases > Drug resistance: antimicrobial

The beta-lactam antibiotics are the most widely used group of antibiotics, which exert their effect by interfering with the structural crosslinking of peptidoglycans in bacterial cell walls. Over the past decades, a rapid increase in the number of beta-lactam-resistant clinical isolates is observed. Bacterial resistance to beta-lactam antibiotics can be achieved by any of the following strategies: producing inactivating enzymes called beta-lactamases, altering the beta-lactam targets of penicillin-binding proteins (PBPs), reducing transport of beta-lactams into the periplasmic space via changes in porins, and using the mechanisms for exclusion of beta-lactams by way of efflux pumps. Resistance may result from intrinsic properties of organisms, through gene mutations, and through plasmid- and transposon-specified genes.

[Interactions and regulation (reference wiring, genes placed by orthology)]
- ompC activates beta-Lactam antibiotics.
- beta-Lactam antibiotics inhibits mrdA and ftsI.

[Genes]
- ompC (BOBLI757_480): outer membrane protein C [K09475]
- mrdA (BOBLI757_313): penicillin-binding protein 2 [K05515; EC 3.4.16.4]
- ftsI (BOBLI757_136): peptidoglycan synthase ftsI [K03587; EC 3.4.16.4]
